A KEGG organism pathway
Organism: Escherichia coli UMNK88 (ETEC, porcine) (Prokaryotes > Bacteria > Enterobacteria > Escherichia)
Projected from a reference pathway through KEGG orthologs, so not all of it need apply to this organism.

Reactions
  Trinitrotoluene => 4-Hydroxylamino-2,6-dinitrotoluene. Trinitrotoluene + 2 NADPH + 2 H+ <=> 4-Hydroxylamino-2,6-dinitrotoluene + 2 NADP+ + H2O (R08014, EC 1.-.-.-). Catalysed by nitroreductase: UMNK88_944; nitroreductase / dihydropteridine reductase: nfnB (UMNK88_607); N-ethylmaleimide reductase: UMNK88_2110.
  2,4-Diamino-6-nitrotoluene <=> 2,4-Diamino-6-hydroxylaminotoluene (R08034, EC 1.12.99.6). Catalysed by hydrogenase large subunit: UMNK88_1128, UMNK88_3751; hydrogenase small subunit: UMNK88_1127, UMNK88_3754.
  Trinitrotoluene => 4-Hydroxylamino-2,6-dinitrotoluene. Trinitrotoluene + 2 NADH + 2 H+ <=> 4-Hydroxylamino-2,6-dinitrotoluene + 2 NAD+ + H2O (R08017, EC 1.-.-.-). Catalysed by nitroreductase: UMNK88_944; nitroreductase / dihydropteridine reductase: nfnB; N-ethylmaleimide reductase: UMNK88_2110.
  Trinitrotoluene => 2-Hydroxylamino-4,6-dinitrotoluene. Trinitrotoluene + 2 NADH + 2 H+ <=> 2-Hydroxylamino-4,6-dinitrotoluene + 2 NAD+ + H2O (R08042, EC 1.-.-.-). Catalysed by nitroreductase: UMNK88_944; nitroreductase / dihydropteridine reductase: nfnB; N-ethylmaleimide reductase: UMNK88_2110.

This pathway is Nitrotoluene degradation - Escherichia coli UMNK88 (ETEC, porcine).
KEGG pathway eun00633
Class: Metabolism > Xenobiotics biodegradation and metabolism
